1262880.0 (lanl/friendlyNets): genome-scale metabolic model of Eubacterium sp. CAG:156
File 1262880.0.xml in the GitHub repository lanl/friendlyNets.

The model has 872 reactions, 871 metabolites and 522 genes. Metabolites by compartment: cytosol 806, extracellular space 65.
The model file names no subsystems; reactions are grouped by the subsystem or pathway that their identifiers have in BiGG, VMH, KEGG or MetaCyc, so a group may be only a fragment of its pathway.

Subsystems (reactions, genes):
- Reactions with no subsystem: 215, 171
- Transport: 75, 65
- Exchange and demand reactions: 68, 0
- Purine metabolism: 55, 34
- Pyrimidine metabolism: 44, 26
- Fatty acid biosynthesis: 24, 12
- Porphyrin and chlorophyll metabolism: 17, 4
- Cysteine and methionine metabolism: 16, 13
- Nicotinate and nicotinamide metabolism: 15, 11
- Glycine, serine and threonine metabolism: 14, 12
- Lysine biosynthesis: 14, 8
- Arginine and proline metabolism: 13, 13
- Alanine, aspartate and glutamate metabolism: 13, 19
- Phenylalanine, tyrosine and tryptophan biosynthesis: 13, 11
- Pantothenate and CoA biosynthesis: 12, 6
- Glycolysis / Gluconeogenesis: 11, 17
- Terpenoid backbone biosynthesis: 11, 7
- Pentose phosphate pathway: 11, 13
- Ubiquinone and other terpenoid-quinone biosynthesis: 11, 3
- Histidine metabolism: 10, 10
- Valine, leucine and isoleucine biosynthesis: 10, 7
- Folate biosynthesis: 9, 4
- Riboflavin metabolism: 9, 5
- Thiamine metabolism: 9, 8
- One carbon pool by folate: 9, 9
- Amino sugar and nucleotide sugar metabolism: 9, 9
- Starch and sucrose metabolism: 8, 12
- Galactose metabolism: 8, 8
- Peptidoglycan biosynthesis: 7, 6
- Vitamin B6 metabolism: 7, 6
- Citrate cycle (TCA cycle): 6, 6
- Fatty acid elongation: 6, 1
- Propanoate metabolism: 6, 13
- Pyruvate metabolism: 6, 9
- biotin biosynthesis I: 6, 4
- Streptomycin biosynthesis: 5, 5
- Valine, leucine and isoleucine degradation: 5, 3
- Methane metabolism: 4, 3
- Fructose and mannose metabolism: 4, 3
- superpathway of chorismate metabolism: 4, 1
- Butanoate metabolism: 4, 4
- Glyoxylate and dicarboxylate metabolism: 3, 5
- Glycerophospholipid metabolism: 3, 2
- Carbon fixation in photosynthetic organisms: 3, 3
- Biotin metabolism: 3, 1
- ubiquinol-8 biosynthesis (eukaryotic): 3, 0
- superpathway of branched chain amino acid biosynthesis: 3, 0
- glycine biosynthesis II: 3, 0
- Lysine degradation: 2, 1
- Pentose and glucuronate interconversions: 2, 2
- Glycerolipid metabolism: 2, 2
- Nitrogen metabolism: 2, 1
- D-Glutamine and D-glutamate metabolism: 2, 2
- D-Alanine metabolism: 2, 2
- Sulfur metabolism: 2, 1
- beta-Alanine metabolism: 2, 2
- long-chain fatty acid activation: 2, 1
- thiazole biosynthesis II (aerobic bacteria): 2, 2
- Benzoate degradation: 1, 1
- S-adenosyl-L-methionine cycle I: 1, 1
- (aminomethyl)phosphonate degradation: 1, 1
- Taurine and hypotaurine metabolism: 1, 1
- Fatty Acid Degradation: 1, 1
- L-lysine biosynthesis I: 1, 1
- Aminoacyl-tRNA biosynthesis: 1, 1
- rubber biosynthesis: 1, 1
- glycerol degradation V: 1, 2
- Glutathione metabolism: 1, 1
- superpathway of methylglyoxal degradation: 1, 1
- ophiobolin F biosynthesis: 1, 1
- Caprolactam degradation: 1, 1
- Lipopolysaccharide biosynthesis: 1, 2
- 9-decynoate biosynthesis: 1, 2
- sedoheptulose bisphosphate bypass: 1, 1
- Phenylalanine metabolism: 1, 3
- thiamine diphosphate biosynthesis I (E. coli): 1, 1
- thiazole biosynthesis I (facultative anaerobic bacteria): 1, 1
- methylerythritol phosphate pathway I: 1, 1
- glycogen degradation I: 1, 2
- Tryptophan metabolism: 1, 0
- L-lysine degradation VII: 1, 0
- poly(ribitol phosphate) wall teichoic acid biosynthesis I (B. subtilis): 1, 0
- enterobacterial common antigen biosynthesis: 1, 0
- Tyrosine metabolism: 1, 0
- mixed acid fermentation: 1, 0
- ATP biosynthesis: 1, 0

Biomass reaction biomass: 0.00719528 Siroheme + 0.00719528 Mn2+ + 0.0251172 Phosphatidylglycerol dioctadecanoyl + 0.00309563 Stearoyllipoteichoic acid (n=24), linked, glucose substituted + 0.0251172 phosphatidylethanolamine dioctadecanoyl + 0.00719528 Heme + 0.0251172 Stearoylcardiolipin (B. subtilis) + 0.00309563 Stearoyllipoteichoic acid (n=24), linked, N-acetyl-D-glucosamine + 0.00309563 tcam + 0.00309563 Stearoyllipoteichoic acid (n=24), linked, D-alanine substituted + 0.00719528 Cl- + 0.00719528 Co2+ + 0.00719528 2-Demethylmenaquinone 8 + 0.0116907 dGTP + 0.00719528 S-Adenosyl-L-methionine + 0.409331 Glycine + 0.176189 L-Phenylalanine + RNA transcription + Protein biosynthesis + 0.161028 L-Proline + 0.00719528 Calomide + 0.00719528 Tetrahydrofolate + 0.00719528 FAD + 0.0544956 L-Tryptophan + 0.0151845 TTP + 0.0424026 GTP + 0.00309563 glycerol teichoic acid (n=45), linked, unsubstituted + 0.11104 L-Tyrosine + 0.186842 L-Threonine + 0.00309563 Stearoyllipoteichoic acid (n=24), linked, unsubstituted + 0.267561 L-Alanine + 0.00719528 Sulfate + 0.0261242 CTP + 0.261005 L-Glutamine + 41.2914 ATP + 0.00719528 NADP + 0.056954 L-Cysteine + 0.00719528 Fe2+ + 0.00719528 BIOT + 0.193398 L-Arginine + 0.00719528 Putrescine + 0.34746 L-Leucine + 0.00719528 UDP-N-acetylglucosamine + 0.00719528 CoA + 0.00719528 ACP + 0.00719528 Spermidine + 0.148326 L-Aspartate + 0.00719528 TPP + 0.00309563 glycerol teichoic acid (n=45), linked, D-ala substituted + 0.00719528 Mg + 0.00309563 Bactoprenyl diphosphate + 0.00719528 NAD + DNA replication + 0.261005 L-Glutamate + 0.00309563 Peptidoglycan polymer (n subunits) + 0.0151845 dATP + 0.00719528 FMN + 0.00719528 Ca2+ + 0.00719528 K+ + 0.216753 L-Serine + 0.00719528 GSH + 0.00719528 Zn2+ + 0.00719528 Menaquinone 8 + 0.307716 L-Valine + 0.148326 L-Asparagine + 41.257 H+ + 0.0819482 L-Histidine + 0.113498 L-Methionine + 0.0116907 dCTP + 0.00719528 Riboflavin + 0.270429 L-Isoleucine + 0.0282247 UTP + 0.00719528 5-Methyltetrahydrofolate + 0.00719528 fe3 + 0.323695 L-Lysine + 0.00719528 10-Formyltetrahydrofolate + 0.00309563 glycerol teichoic acid (n=45), linked, glucose substituted + 0.00719528 Ubiquinone-8 + 0.00719528 Cu2+ + 0.00719528 Pyridoxal phosphate => 0.00719528 apo-ACP + 0.00719528 Dimethylbenzimidazole + Biomass + 0.00719528 Cobinamide + 41.2498 Phosphate + 41.257 ADP + 0.0123825 Peptidoglycan polymer (n-1 subunits) + 45.354 H2O + 0.184897 PPi